P2_E9 (Mvgnu/glyclact): Membrane Lipid Metabolism
Organism: an organism or community that the file does not name
51 reactions and 9 genes.
The model file names no subsystems; reactions are grouped by the subsystem or pathway that their identifiers have in BiGG, VMH, KEGG or MetaCyc, so a group may be only a fragment of its pathway.

1. 3-cis-2-trans-enoyl-CoA isomerase, EC 5.3.3.8
   Tetradecenoyl-CoA (n-C14:1CoA) <=> Trans-Tetradec-2-enoyl-CoA  (cytosol)
   Genes: OECLPOMC_01988

2. 3-hydroxyacyl-CoA dehydratase (3-hydroxytetradecanoyl-CoA), EC 4.2.1.17, 4.2.1.74
   (S)-3-Hydroxytetradecanoyl-CoA <=> H2O + Trans-Tetradec-2-enoyl-CoA  (cytosol)
   Genes: OECLPOMC_00121 or OECLPOMC_01988

3. 3-cis-2-trans-enoyl-CoA isomerase, EC 5.3.3.8
   Hexadecenoyl-CoA (n-C16:1CoA) <=> Trans-Hexadec-2-enoyl-CoA  (cytosol)
   Genes: OECLPOMC_01988

4. Acyl-CoA dehydrogenase (hexadecanoyl-CoA), EC 1.3.3.6, 1.3.8.7, 1.3.8.8, 1.3.8.9, 1.3.99.-, 1.3.99.3
   FAD + Palmitoyl-CoA (n-C16:0CoA) <=> FADH2 + Trans-Hexadec-2-enoyl-CoA  (cytosol)

5. 3-hydroxyacyl-CoA dehydratase (3-hydroxyhexadecanoyl-CoA), EC 4.2.1.17, 4.2.1.74
   (S)-3-Hydroxyhexadecanoyl-CoA <=> H2O + Trans-Hexadec-2-enoyl-CoA  (cytosol)
   Genes: OECLPOMC_00121 or OECLPOMC_01988

6. 3-cis-2-trans-enoyl-CoA isomerase, EC 5.3.3.8
   Octadecenoyl-CoA (n-C18:1CoA) <=> Trans-Octadec-2-enoyl-CoA  (cytosol)
   Genes: OECLPOMC_01988

7. 3-hydroxyacyl-CoA dehydratase (3-hydroxyoctadecanoyl-CoA), EC 4.2.1.134, 4.2.1.17
   (S)-3-Hydroxyoctadecanoyl-CoA <=> H2O + Trans-Octadec-2-enoyl-CoA  (cytosol)
   Genes: OECLPOMC_00121 or OECLPOMC_01988

8. 3-ketoacyl-CoA thiolase
   3-Oxododecanoyl-CoA + CoA => Acetyl-CoA + Decanoyl-CoA (n-C10:0CoA)  (cytosol)
   Genes: OECLPOMC_01987

9. Acetyl-CoA C-acetyltransferase, EC 2.3.1.9
   2 Acetyl-CoA <=> Acetoacetyl-CoA + CoA  (cytosol)
   Genes: OECLPOMC_01201 or OECLPOMC_01987

10. 3-hydroxyacyl-CoA dehydrogenase (acetoacetyl-CoA), EC 1.1.1.35
   Acetoacetyl-CoA + H+ + NADH <=> (S)-3-Hydroxybutanoyl-CoA + NAD+  (cytosol)
   Genes: OECLPOMC_01988

11. 3-hydroxyacyl-CoA dehydratase (3-hydroxybutanoyl-CoA), EC 4.2.1.150, 4.2.1.17, 4.2.1.55
   (S)-3-Hydroxybutanoyl-CoA <=> Crotonoyl-CoA + H2O  (cytosol)
   Genes: OECLPOMC_00121 or OECLPOMC_01988

12. 3-hydroxyacyl-CoA dehydrogenase (acetoacetyl-CoA), EC 1.1.1.35
   (S)-3-Hydroxybutanoyl-CoA + NAD+ => Acetoacetyl-CoA + H+ + NADH  (cytosol)
   Genes: OECLPOMC_01988

13. 3-ketoacyl-CoA thiolase, EC 2.3.1.9
   Acetoacetyl-CoA + CoA => 2 Acetyl-CoA  (cytosol)
   Genes: OECLPOMC_01987

14. Acetyl-CoA C-acyltransferase (butanoyl-CoA) (r), EC 2.3.1.16, 2.3.1.9
   Acetyl-CoA + Butanoyl-CoA <=> 3-Oxohexanoyl-CoA + CoA  (cytosol)
   Genes: OECLPOMC_01987

15. 3-ketoacyl-CoA thiolase
   3-Oxohexanoyl-CoA + CoA => Acetyl-CoA + Butanoyl-CoA  (cytosol)
   Genes: OECLPOMC_01987

16. Acetyl-CoA C-acyltransferase (hexanoyl-CoA) (r), EC 2.3.1.9
   Acetyl-CoA + Hexanoyl-CoA (n-C6:0CoA) <=> 3-Oxooctanoyl-CoA + CoA  (cytosol)
   Genes: OECLPOMC_01987

17. 3-ketoacyl-CoA thiolase
   3-Oxooctanoyl-CoA + CoA => Acetyl-CoA + Hexanoyl-CoA (n-C6:0CoA)  (cytosol)
   Genes: OECLPOMC_01987

18. Acetyl-CoA C-acyltransferase (octanoyl-CoA) (r), EC 2.3.1.16, 2.3.1.9
   Acetyl-CoA + Octanoyl-CoA (n-C8:0CoA) <=> 3-Oxodecanoyl-CoA + CoA  (cytosol)
   Genes: OECLPOMC_01987

19. 3-ketoacyl-CoA thiolase
   3-Oxodecanoyl-CoA + CoA => Acetyl-CoA + Octanoyl-CoA (n-C8:0CoA)  (cytosol)
   Genes: OECLPOMC_01987

20. Acetyl-CoA C-acyltransferase (decanoyl-CoA) (r), EC 2.3.1.9
   Acetyl-CoA + Decanoyl-CoA (n-C10:0CoA) <=> 3-Oxododecanoyl-CoA + CoA  (cytosol)
   Genes: OECLPOMC_01987

21. 3-hydroxyacyl-CoA dehydrogenase (3-oxododecanoyl-CoA), EC 1.1.1.211, 1.1.1.35
   3-Oxododecanoyl-CoA + H+ + NADH <=> (S)-3-Hydroxydodecanoyl-CoA + NAD+  (cytosol)
   Genes: OECLPOMC_01988

22. 3-hydroxyacyl-CoA dehydratase (3-hydroxydodecanoyl-CoA), EC 4.2.1.17, 4.2.1.74
   (S)-3-Hydroxydodecanoyl-CoA <=> Trans-Dodec-2-enoyl-CoA + H2O  (cytosol)
   Genes: OECLPOMC_00121 or OECLPOMC_01988

23. 3-hydroxyacyl-CoA dehydrogenase (3-oxododecanoyl-CoA), EC 1.1.1.211, 1.1.1.35
   (S)-3-Hydroxydodecanoyl-CoA + NAD+ => 3-Oxododecanoyl-CoA + H+ + NADH  (cytosol)
   Genes: OECLPOMC_01988

24. Acetyl-CoA C-acyltransferase (dodecanoyl-CoA) (r), EC 2.3.1.16, 2.3.1.9
   Acetyl-CoA + Dodecanoyl-CoA (n-C12:0CoA) <=> 3-Oxotetradecanoyl-CoA + CoA  (cytosol)
   Genes: OECLPOMC_01987

25. 3-ketoacyl-CoA thiolase
   3-Oxotetradecanoyl-CoA + CoA => Acetyl-CoA + Dodecanoyl-CoA (n-C12:0CoA)  (cytosol)
   Genes: OECLPOMC_01987

26. Acetyl-CoA C-acyltransferase (tetradecanoyl-CoA) (r), EC 2.3.1.155, 2.3.1.16, 2.3.1.9
   Acetyl-CoA + Tetradecanoyl-CoA (n-C14:0CoA) <=> 3-Oxohexadecanoyl-CoA + CoA  (cytosol)
   Genes: OECLPOMC_01987

27. 3-ketoacyl-CoA thiolase
   3-Oxohexadecanoyl-CoA + CoA => Acetyl-CoA + Tetradecanoyl-CoA (n-C14:0CoA)  (cytosol)
   Genes: OECLPOMC_01987

28. Acetyl-CoA acyltransferase (hexadecanoyl-CoA), (r)
   3-Oxooctadecanoyl-CoA + CoA <=> Acetyl-CoA + Palmitoyl-CoA (n-C16:0CoA)  (cytosol)
   Genes: OECLPOMC_01987

29. Acetyl-CoA carboxylase, EC 6.4.1.2
   Acetyl-CoA + ATP + Bicarbonate => ADP + H+ + Malonyl CoA + Phosphate  (cytosol)
   Genes: OECLPOMC_01087 or OECLPOMC_01183

30. Malonyl-CoA-ACP transacylase, EC 2.3.1.-, 2.3.1.0, 2.3.1.39, 2.3.1.85, 2.3.1.86
   Acyl carrier protein + Malonyl CoA <=> CoA + Malonyl-[acyl-carrier protein]  (cytosol)
   Genes: OECLPOMC_01848 or OECLPOMC_01850

31. Acetyl-CoA:oxalate CoA-transferase
   Acetyl-CoA + Oxalate <=> Acetate + Oxalyl-CoA  (cytosol)
   Genes: OECLPOMC_00626

32. Acetyl-CoA C-acyltransferase (3-oxovaleryl-CoA)
   Acetyl-CoA + Propanoyl-CoA <=> 3-Ocopentanoyl-CoA + CoA  (cytosol)
   Genes: OECLPOMC_01987

33. 3-hydroxyacyl-CoA dehydrogenase (3-hydroxyacyl-CoA dehydrogenase (3-oxovaleryl-CoA))
   3-Ocopentanoyl-CoA + H+ + NADH <=> 3-Hydroxypentoyl-CoA + NAD+  (cytosol)
   Genes: OECLPOMC_01988

34. 3-hydroxyacyl-CoA dehydratase (3-hydroxypentanoyl-CoA)
   3-Hydroxypentoyl-CoA <=> H2O + Pent-2-enoyl-CoA  (cytosol)
   Genes: OECLPOMC_00121 or OECLPOMC_01988

35. 3-hydroxyacyl-CoA dehydrogenase (3-oxohexadecanoyl-CoA), EC 1.1.1.211, 1.1.1.35
   3-Oxohexadecanoyl-CoA + H+ + NADH <=> (S)-3-Hydroxyhexadecanoyl-CoA + NAD+  (cytosol)
   Genes: OECLPOMC_01988

36. 3-hydroxyacyl-CoA dehydrogenase (3-oxohexadecanoyl-CoA), EC 1.1.1.211, 1.1.1.35
   (S)-3-Hydroxyhexadecanoyl-CoA + NAD+ => 3-Oxohexadecanoyl-CoA + H+ + NADH  (cytosol)
   Genes: OECLPOMC_01988

37. 3-hydroxyacyl-CoA dehydrogenase (3-oxotetradecanoyl-CoA), EC 1.1.1.211, 1.1.1.35
   3-Oxotetradecanoyl-CoA + H+ + NADH <=> (S)-3-Hydroxytetradecanoyl-CoA + NAD+  (cytosol)
   Genes: OECLPOMC_01988

38. 3-hydroxyacyl-CoA dehydrogenase (3-oxotetradecanoyl-CoA), EC 1.1.1.211, 1.1.1.35
   (S)-3-Hydroxytetradecanoyl-CoA + NAD+ => 3-Oxotetradecanoyl-CoA + H+ + NADH  (cytosol)
   Genes: OECLPOMC_01988

39. Acyl-CoA dehydrogenase (octanoyl-CoA), EC 1.3.3.6, 1.3.8.7, 1.3.8.8, 1.3.99.-, 1.3.99.3
   FAD + Octanoyl-CoA (n-C8:0CoA) <=> FADH2 + Trans-Oct-2-enoyl-CoA  (cytosol)

40. 3-hydroxyacyl-CoA dehydratase (3-hydroxyoctanoyl-CoA), EC 4.2.1.17, 4.2.1.74
   (S)-3-Hydroxyoctanoyl-CoA <=> H2O + Trans-Oct-2-enoyl-CoA  (cytosol)
   Genes: OECLPOMC_00121 or OECLPOMC_01988

41. 3-hydroxyacyl-CoA dehydrogenase (3-oxodecanoyl-CoA), EC 1.1.1.211, 1.1.1.35
   3-Oxodecanoyl-CoA + H+ + NADH <=> (S)-3-Hydroxydecanoyl-CoA + NAD+  (cytosol)
   Genes: OECLPOMC_01988

42. 3-hydroxyacyl-CoA dehydratase (3-hydroxydecanoyl-CoA), EC 4.2.1.17, 4.2.1.74
   (S)-3-Hydroxydecanoyl-CoA <=> Trans-Dec-2-enoyl-CoA + H2O  (cytosol)
   Genes: OECLPOMC_00121 or OECLPOMC_01988

43. 3-hydroxyacyl-CoA dehydrogenase (3-oxodecanoyl-CoA), EC 1.1.1.211, 1.1.1.35
   (S)-3-Hydroxydecanoyl-CoA + NAD+ => 3-Oxodecanoyl-CoA + H+ + NADH  (cytosol)
   Genes: OECLPOMC_01988

44. 3-hydroxyacyl-CoA dehydrogenase (3-oxooctanoyl-CoA), EC 1.1.1.211, 1.1.1.35
   3-Oxooctanoyl-CoA + H+ + NADH <=> (S)-3-Hydroxyoctanoyl-CoA + NAD+  (cytosol)
   Genes: OECLPOMC_01988

45. 3-hydroxyacyl-CoA dehydrogenase (3-oxooctanoyl-CoA), EC 1.1.1.211, 1.1.1.35
   (S)-3-Hydroxyoctanoyl-CoA + NAD+ => 3-Oxooctanoyl-CoA + H+ + NADH  (cytosol)
   Genes: OECLPOMC_01988

46. Acyl-CoA dehydrogenase (butanoyl-CoA), EC 1.3.3.6, 1.3.8.1, 1.3.8.7, 1.3.99.-, 1.3.99.3
   Butanoyl-CoA + FAD => Crotonoyl-CoA + FADH2  (cytosol)

47. 3-hydroxyacyl-CoA dehydrogenase (3-oxohexanoyl-CoA), EC 1.1.1.211, 1.1.1.35
   3-Oxohexanoyl-CoA + H+ + NADH <=> (S)-3-Hydroxyhexanoyl-CoA + NAD+  (cytosol)
   Genes: OECLPOMC_01988

48. 3-hydroxyacyl-CoA dehydratase (3-hydroxyhexanoyl-CoA), EC 4.2.1.17, 4.2.1.74
   (S)-3-Hydroxyhexanoyl-CoA <=> H2O + Trans-Hex-2-enoyl-CoA  (cytosol)
   Genes: OECLPOMC_00121 or OECLPOMC_01988

49. 3-hydroxyacyl-CoA dehydrogenase (3-oxohexanoyl-CoA), EC 1.1.1.211, 1.1.1.35
   (S)-3-Hydroxyhexanoyl-CoA + NAD+ => 3-Oxohexanoyl-CoA + H+ + NADH  (cytosol)
   Genes: OECLPOMC_01988

50. 3-hydroxyacyl-CoA dehydrogenase (3-oxooctadecanoyl-CoA), peroxisomal, EC 1.1.1.35
   3-Oxooctadecanoyl-CoA + H+ + NADH <=> (S)-3-Hydroxyoctadecanoyl-CoA + NAD+  (cytosol)
   Genes: OECLPOMC_01988

51. 3-hydroxyacyl-CoA dehydrogenase (3-oxooctadecanoyl-CoA), EC 1.1.1.35
   (S)-3-Hydroxyoctadecanoyl-CoA + NAD+ => 3-Oxooctadecanoyl-CoA + H+ + NADH  (cytosol)
   Genes: OECLPOMC_00121 or OECLPOMC_01988